Lipoic acid metabolism in Candidatus Kinetoplastibacterium crithidii (ex Angomonas deanei ATCC 30255)
Subsystem of Path2Models BMID000000142455, a genome-scale metabolic model of Candidatus Kinetoplastibacterium crithidii (ex Angomonas deanei ATCC 30255). It holds 2 reactions and 1 gene.
The model assigns no subsystems; reactions are grouped by the KEGG pathway of their KEGG reaction, so a group may be only a fragment of its pathway. Arrows are two-way because the pipeline did not curate directions.

1. R07771, EC 2.7.7.63
   AMP + a [lipoyl-carrier protein] N6-lipoyl-L-lysine <=> lipoyl-AMP(1-) + apoprotein  (intracellular)
   Genes: CKCE_0282

2. ATP:lipoate adenylyltransferase, EC 2.7.7.63
   H(+) + lipoate + ATP <=> diphosphate(3-) + lipoyl-AMP(1-)  (intracellular)
   Genes: CKCE_0282